Lysine biosynthesis in an organism or community that the file does not name
Subsystem of allOutput (diCenzo-GC/S_meliloti_pSymA_swapping), a genome-scale metabolic model of an organism or community that the file does not name. It holds 10 reactions and 8 genes.
The model file names no subsystems; reactions are grouped by the subsystem or pathway that their identifiers have in BiGG, VMH, KEGG or MetaCyc, so a group may be only a fragment of its pathway.

reaction | equation | compartment | EC | gene rule | PMID
rxn01972_c0: N6-Acetyl-LL-2,6-diaminoheptanedioate amidohydrolase | H2O + N-acetyl-LL-2,6-diaminopimelate ⇌ Acetate + LL-2,6-Diaminopimelate | cytosol | 3.5.1.47 | Annotated_BL225C.CDS.7327 | -
rxn01973_c0: N-Succinyl-LL-2,6-diaminoheptanedioate amidohydrolase | H2O + N-Succinyl-L-2,6-diaminopimelate ⇌ Succinate + LL-2,6-Diaminopimelate | cytosol | 3.5.1.18 | Annotated_BL225C.CDS.7205 | -
rxn01974_c0: LL-2,6-Diaminoheptanedioate 2-epimerase | LL-2,6-Diaminopimelate ⇌ meso-2,6-Diaminopimelate | cytosol | 5.1.1.7 | Annotated_BL225C.CDS.10146 | -
rxn00313_c0: meso-2,6-Diaminoheptanedioate carboxy-lyase | H+ + meso-2,6-Diaminopimelate → CO2 + L-Lysine | cytosol | 4.1.1.20 | Annotated_BL225C.CDS.9612 | -
rxn02011_c0: UDP-N-acetylmuramoyl-L-alanyl-D-glutamate:meso-2,6- | ATP + meso-2,6-Diaminopimelate + UDP-N-acetylmuramoyl-L-alanyl-D-glutamate → H+ + Phosphate + ADP + UDP-N-acetylmuramoyl-L-alanyl-D-gamma-glutamyl-meso-2-6-diaminopimelate | cytosol | 6.3.2.13 | Annotated_BL225C.CDS.9135 | -
rxn03164_c0: UDP-N-acetylmuramoyl-L-alanyl-D-glutamyl-meso-2,6- | ATP + UDP-N-acetylmuramoyl-L-alanyl-D-gamma-glutamyl-meso-2-6-diaminopimelate + Ala-Ala → H+ + Phosphate + ADP + UDP-N-acetylmuramoyl-L-alanyl-D-glutamyl-6-carboxy-L-lysyl-D-alanyl- D-alanine | cytosol | 6.3.2.10, 6.3.2.15 | Annotated_BL225C.CDS.9134 | -
rxn03012_c0: rxn03012 | L-2-Amino-6-oxopimelate → H2O + H+ + tetrahydrodipicolinate | cytosol | 3.5.99.- | unknown gene (can also be spontaneous) | -
rxn02929_c0: 2,3,4,5-Tetrahydrodipicolinate:NADP+ oxidoreductase | NADP + tetrahydrodipicolinate ⇌ NADPH + H+ + Dihydrodipicolinate | cytosol | 1.3.1.26 | Annotated_BL225C.CDS.10405 | -
rxn03031_c0: Succinyl-CoA:2,3,4,5-tetrahydropyridine-2,6-dicarboxylate | H2O + Succinyl-CoA + tetrahydrodipicolinate ⇌ CoA + N-Succinyl-L-2-amino-6-oxopimelate | cytosol | 2.3.1.117 | Annotated_BL225C.CDS.70 | -
rxn03087_c0: N-Succinyl-L-2,6-diaminoheptanedioate:2-ocoglytarate | L-Glutamate + N-Succinyl-L-2-amino-6-oxopimelate → 2-Oxoglutarate + N-Succinyl-L-2,6-diaminopimelate | cytosol | 2.6.1.17 | unknown gene | -

Genes: Annotated_BL225C.CDS.10405, Annotated_BL225C.CDS.9134, Annotated_BL225C.CDS.9612, Annotated_BL225C.CDS.7327, Annotated_BL225C.CDS.7205, Annotated_BL225C.CDS.10146, Annotated_BL225C.CDS.9135, Annotated_BL225C.CDS.70